Metabolic pathways - Streptomyces halobius (part 6 of 7)
KEGG pathway shau01100
Organism: Streptomyces halobius (Prokaryotes > Bacteria > Actinomycetota > Streptomyces)
Genes are placed on KEGG's reference pathway by orthology. The organism may not use every step.
Only part of this genome's gene assignments is listed here.

## Further reactions
  2-Phenylacetamide <=> Phenylacetic acid. 2-Phenylacetamide + H2O <=> Phenylacetic acid + Ammonia (R02540, EC 3.5.1.4). Catalysed by amidase: K9S39_10945, K9S39_13385, K9S39_23550, K9S39_34535.
  L-Phenylalanine <=> 2-Phenylacetamide. L-Phenylalanine + Oxygen <=> 2-Phenylacetamide + CO2 (R00698, EC 1.11.1.21). Catalysed by catalase-peroxidase: katG (K9S39_41265).
  L-Phenylalanine <=> Phenethylamine. L-Phenylalanine <=> Phenethylamine + CO2 (R00699, EC 4.1.1.28). Catalysed by aromatic-L-amino-acid/L-tryptophan decarboxylase: K9S39_39685.
  3-(4-Hydroxyphenyl)pyruvate <=> (S)-4-Hydroxymandelate. 3-(4-Hydroxyphenyl)pyruvate + Oxygen <=> (S)-4-Hydroxymandelate + CO2 (R06632, EC 1.13.11.46). Catalysed by 4-hydroxymandelate synthase: hppD (K9S39_10855).
  Mandelonitrile <=> Prunasin. Prunasin + H2O <=> Mandelonitrile + D-Glucose (R02558, EC 3.2.1.21). Catalysed by beta-glucosidase: K9S39_30155; beta-glucosidase: K9S39_29640.
  Prunasin <=> Amygdalin. Prunasin + D-Glucose <=> Amygdalin + H2O (R02985, EC 3.2.1.21). Catalysed by beta-glucosidase: K9S39_30155; beta-glucosidase: K9S39_29640.
  Quercetin <=> Isoquercitrin. Isoquercitrin + H2O <=> Quercetin + beta-D-Glucose (R13065, EC 3.2.1.21). Catalysed by beta-glucosidase: K9S39_30155; beta-glucosidase: K9S39_29640.
  4-Coumaryl alcohol <=> p-Hydroxyphenyl lignin (R04007, EC 1.11.1.21). Catalysed by catalase-peroxidase: katG.
  Coniferyl alcohol <=> Guaiacyl lignin (R02596, EC 1.11.1.21). Catalysed by catalase-peroxidase: katG.
  Sinapyl alcohol <=> Syringyl lignin (R03919, EC 1.11.1.21). Catalysed by catalase-peroxidase: katG.
  Itaconate <=> Itaconyl-CoA. ATP + Itaconate + CoA <=> ADP + Orthophosphate + Itaconyl-CoA (R02404, EC 6.2.1.5). Catalysed by succinyl-CoA synthetase alpha subunit: sucD; succinyl-CoA synthetase beta subunit: K9S39_03340, K9S39_06275, sucC.
  2-Deoxy-5-keto-D-gluconic acid 6-phosphate <=> 2-Deoxy-5-keto-D-gluconic acid. 2-Deoxy-5-keto-D-gluconic acid + ATP <=> 2-Deoxy-5-keto-D-gluconic acid 6-phosphate + ADP (R05661, EC 2.7.1.92). Catalysed by 5-dehydro-2-deoxygluconokinase: iolC (K9S39_28915).
  D-Fructose 6-phosphate <=> D-Fructose 1,6-bisphosphate. Diphosphate + D-Fructose 6-phosphate <=> Orthophosphate + D-Fructose 1,6-bisphosphate (R00764, EC 2.7.1.90). Catalysed by ATP-dependent phosphofructokinase / diphosphate-dependent phosphofructokinase: K9S39_02795, K9S39_32470.
  GDP <=> GTP. GTP + Pyruvate <=> GDP + Phosphoenolpyruvate (R00430, EC 2.7.1.40). Catalysed by pyruvate kinase: pyk.
  Guanine <=> GMP. GMP + Diphosphate <=> Guanine + 5-Phospho-alpha-D-ribose 1-diphosphate (R01229, EC 2.4.2.8). Catalysed by hypoxanthine phosphoribosyltransferase: hpt (K9S39_20550).
  Xanthine <=> Xanthosine 5'-phosphate. Xanthosine 5'-phosphate + Diphosphate <=> Xanthine + 5-Phospho-alpha-D-ribose 1-diphosphate (R02142, EC 2.4.2.8). Catalysed by hypoxanthine phosphoribosyltransferase: hpt.
  Xanthosine 5'-phosphate <=> Xanthosine. Xanthosine 5'-phosphate + H2O <=> Xanthosine + Orthophosphate (R02719, EC 3.1.3.5). Catalysed by 5'-nucleotidase: K9S39_19905, K9S39_35295; 5'-nucleotidase: K9S39_28305.
  Xanthosine <=> Xanthine. Xanthosine + Orthophosphate <=> Xanthine + alpha-D-Ribose 1-phosphate (R02297, EC 2.4.2.1). Catalysed by purine-nucleoside phosphorylase: K9S39_17555.
  dGTP <=> dGMP. dGTP + H2O <=> dGMP + Diphosphate (R01855, EC 3.6.1.-). Catalysed by XTP/dITP diphosphohydrolase: rdgB (K9S39_28130).
  Deoxyguanosine <=> dGMP. dGMP + H2O <=> Deoxyguanosine + Orthophosphate (R01968, EC 3.1.3.5). Catalysed by 5'-nucleotidase: K9S39_19905, K9S39_35295; 5'-nucleotidase: K9S39_28305.
  Deoxyguanosine <=> Guanine. Deoxyguanosine + Orthophosphate <=> Guanine + 2-Deoxy-D-ribose 1-phosphate (R01969, EC 2.4.2.1). Catalysed by purine-nucleoside phosphorylase: K9S39_17555.
  Tetrahydrofolate <=> 10-Formyltetrahydrofolate. 10-Formyltetrahydrofolate + H2O <=> Formate + Tetrahydrofolate (R00944, EC 3.5.1.10). Catalysed by formyltetrahydrofolate deformylase: purU (K9S39_18335).
  Tetrahydrofolate <=> 10-Formyltetrahydrofolate. L-Methionyl-tRNA + 10-Formyltetrahydrofolate <=> Tetrahydrofolate + N-Formylmethionyl-tRNA (R03940, EC 2.1.2.9). Catalysed by methionyl-tRNA formyltransferase: fmt (K9S39_35840).
  Tetrahydrofolate <=> 5,10-Methenyltetrahydrofolate. 5'-Phosphoribosylglycinamide + 5,10-Methenyltetrahydrofolate + H2O <=> 5'-Phosphoribosyl-N-formylglycinamide + Tetrahydrofolate (R04326, EC 2.1.2.2). Catalysed by phosphoribosylglycinamide formyltransferase 1: purN.
  Thiosulfate <=> Sulfite. Thiosulfate + Cyanide ion <=> Sulfite + Thiocyanate (R01931, EC 2.8.1.1). Catalysed by thiosulfate/3-mercaptopyruvate sulfurtransferase: K9S39_13120, K9S39_19965.
  Adenylyl sulfate <=> P1,P4-Bis(5'-adenosyl)tetraphosphate. Adenylyl sulfate + ATP <=> Sulfate + P1,P4-Bis(5'-adenosyl)tetraphosphate (R01618, EC 2.7.7.53). Catalysed by ATP adenylyltransferase: K9S39_35550.
  Adenosine <=> Adenine. Adenosine + Orthophosphate <=> Adenine + alpha-D-Ribose 1-phosphate (R01561, EC 2.4.2.1). Catalysed by purine-nucleoside phosphorylase: K9S39_17555; purine-nucleoside/S-methyl-5'-thioadenosine phosphorylase / adenosine deaminase: pgeF.
  P1,P4-Bis(5'-adenosyl)tetraphosphate <=> ADP. ADP + ATP <=> Orthophosphate + P1,P4-Bis(5'-adenosyl)tetraphosphate (R00126, EC 2.7.7.53). Catalysed by ATP adenylyltransferase: K9S39_35550.
  dATP <=> dADP. dATP + Pyruvate <=> dADP + Phosphoenolpyruvate (R01138, EC 2.7.1.40). Catalysed by pyruvate kinase: pyk.
  dAMP <=> Deoxyadenosine. dAMP + H2O <=> Deoxyadenosine + Orthophosphate (R02088, EC 3.1.3.5). Catalysed by 5'-nucleotidase: K9S39_19905, K9S39_35295; 5'-nucleotidase: K9S39_28305.
  Deoxyadenosine <=> Deoxyinosine. Deoxyadenosine + H2O <=> Deoxyinosine + Ammonia (R02556, EC 3.5.4.4). Catalysed by adenosine deaminase: K9S39_17655.
  Deoxyadenosine <=> Adenine. Deoxyadenosine + Orthophosphate <=> Adenine + 2-Deoxy-D-ribose 1-phosphate (R02557, EC 2.4.2.1). Catalysed by purine-nucleoside phosphorylase: K9S39_17555.
  Cob(I)yrinate a,c diamide <=> Adenosyl cobyrinate a,c diamide. Cob(I)yrinate a,c diamide + ATP <=> Adenosyl cobyrinate a,c diamide + Triphosphate (R05220, EC 2.5.1.17). Catalysed by cob(I)alamin adenosyltransferase: cobO.
  Inosine <=> Hypoxanthine. Inosine + H2O <=> Hypoxanthine + D-Ribose (R01770, EC 3.2.2.2). Catalysed by inosine/uridine nucleosidase: K9S39_39610.
  Hypoxanthine <=> Deoxyinosine. Deoxyinosine + Orthophosphate <=> Hypoxanthine + 2-Deoxy-D-ribose 1-phosphate (R02748, EC 2.4.2.1). Catalysed by purine-nucleoside phosphorylase: K9S39_17555.
  IMP <=> Hypoxanthine. IMP + Diphosphate <=> Hypoxanthine + 5-Phospho-alpha-D-ribose 1-diphosphate (R01132, EC 2.4.2.8). Catalysed by hypoxanthine phosphoribosyltransferase: hpt.
  Dimethylallyl diphosphate <=> tRNA containing 6-isopentenyladenosine. Dimethylallyl diphosphate + tRNA adenine <=> Diphosphate + tRNA containing 6-isopentenyladenosine (R01122, EC 2.5.1.75). Catalysed by tRNA dimethylallyltransferase: miaA (K9S39_13480).
  3-Methyl-2-oxobutanoic acid <=> L-Valine. L-Valine + Pyruvate <=> 3-Methyl-2-oxobutanoic acid + L-Alanine (R01215, EC 2.6.1.66). Catalysed by valine--pyruvate aminotransferase: K9S39_26365; alanine-synthesizing transaminase: K9S39_07345, K9S39_17325.
  3-Methyl-2-oxobutanoic acid <=> L-Valine. L-Valine + H2O + NAD+ <=> 3-Methyl-2-oxobutanoic acid + Ammonia + NADH + H+ (R01434, EC 1.4.1.23). Catalysed by valine dehydrogenase (NAD+): K9S39_24125.
  3-Methyl-2-oxobutanoic acid <=> [Dihydrolipoyllysine-residue (2-methylpropanoyl)transferase] S-(2-methylpropanoyl)dihydrolipoyllysine. 3-Methyl-2-oxobutanoic acid + Enzyme N6-(lipoyl)lysine <=> [Dihydrolipoyllysine-residue (2-methylpropanoyl)transferase] S-(2-methylpropanoyl)dihydrolipoyllysine + CO2 (R01701, EC 1.2.4.4). Catalysed by 2-oxoisovalerate dehydrogenase E1 component subunit alpha: pdhA; 2-oxoisovalerate dehydrogenase E1 component subunit beta: K9S39_22915, K9S39_23000.
  2-Oxobutanoate <=> 2-(alpha-Hydroxypropyl)thiamine diphosphate. 2-Oxobutanoate + Thiamin diphosphate <=> 2-(alpha-Hydroxypropyl)thiamine diphosphate + CO2 (R10996, EC 1.2.4.4). Catalysed by 2-oxoisovalerate dehydrogenase E1 component subunit alpha: pdhA; 2-oxoisovalerate dehydrogenase E1 component subunit beta: K9S39_22915, K9S39_23000.
  2-(alpha-Hydroxypropyl)thiamine diphosphate <=> Enzyme N6-(S-propyldihydrolipoyl)lysine. 2-(alpha-Hydroxypropyl)thiamine diphosphate + Enzyme N6-(lipoyl)lysine <=> Enzyme N6-(S-propyldihydrolipoyl)lysine + Thiamin diphosphate (R10997, EC 1.2.4.4). Catalysed by 2-oxoisovalerate dehydrogenase E1 component subunit alpha: pdhA; 2-oxoisovalerate dehydrogenase E1 component subunit beta: K9S39_22915, K9S39_23000.
  (S)-3-Methyl-2-oxopentanoic acid <=> [Dihydrolipoyllysine-residue (2-methylpropanoyl)transferase] S-(2-methylbutanoyl)dihydrolipoyllysine. (S)-3-Methyl-2-oxopentanoic acid + Enzyme N6-(lipoyl)lysine <=> [Dihydrolipoyllysine-residue (2-methylpropanoyl)transferase] S-(2-methylbutanoyl)dihydrolipoyllysine + CO2 (R04225, EC 1.2.4.4). Catalysed by 2-oxoisovalerate dehydrogenase E1 component subunit alpha: pdhA; 2-oxoisovalerate dehydrogenase E1 component subunit beta: K9S39_22915, K9S39_23000.
  (S)-2-Methylbutanoyl-CoA <=> [Dihydrolipoyllysine-residue (2-methylpropanoyl)transferase] S-(2-methylbutanoyl)dihydrolipoyllysine. (S)-2-Methylbutanoyl-CoA + Enzyme N6-(dihydrolipoyl)lysine <=> CoA + [Dihydrolipoyllysine-residue (2-methylpropanoyl)transferase] S-(2-methylbutanoyl)dihydrolipoyllysine (R03174, EC 2.3.1.168). Catalysed by 2-oxoisovalerate dehydrogenase E2 component (dihydrolipoyl transacylase): K9S39_02820, K9S39_22920, K9S39_23005.
  beta-D-Glucose <=> beta-D-Glucose 6-phosphate. ATP + beta-D-Glucose <=> ADP + beta-D-Glucose 6-phosphate (R01600, EC 2.7.1.2). Catalysed by glucokinase: K9S39_32435.
  beta-D-Glucose <=> beta-D-Glucose 6-phosphate. Polyphosphate + beta-D-Glucose <=> Polyphosphate + beta-D-Glucose 6-phosphate (R02187, EC 2.7.1.63). Catalysed by polyphosphate glucokinase: K9S39_17000.
  alpha-D-Glucose 6-phosphate <=> alpha-D-Glucose. Protein N(pi)-phospho-L-histidine + D-Glucose <=> Protein histidine + alpha-D-Glucose 6-phosphate (R02738, EC 2.7.1.199). Catalysed by sugar PTS system EIIA component: K9S39_37635.
  CTP <=> CMP. CTP + H2O <=> CMP + Diphosphate (R00515, EC 3.6.1.-). Catalysed by nucleoside triphosphate pyrophosphatase: K9S39_17495.
  CMP <=> Cytidine. CMP + H2O <=> Cytidine + Orthophosphate (R00511, EC 3.1.3.5). Catalysed by 5'-nucleotidase: K9S39_19905, K9S39_35295; 5'-nucleotidase: K9S39_28305.
  Cytidine <=> Uridine. Cytidine + H2O <=> Uridine + Ammonia (R01878, EC 3.5.4.5). Catalysed by cytidine deaminase: K9S39_17680.
  Uridine <=> Uracil. Uridine + H2O <=> Uracil + D-Ribose (R01080, EC 3.2.2.3). Catalysed by inosine/uridine nucleosidase: K9S39_39610.
  Uracil <=> Cytosine. Cytosine + H2O <=> Uracil + Ammonia (R00974, EC 3.5.4.1). Catalysed by cytosine/creatinine deaminase: K9S39_24960.
  CMP <=> Cytidine. ATP + Cytidine <=> ADP + CMP (R00513, EC 2.7.1.48). Catalysed by uridine kinase: K9S39_17615.
  CMP <=> Cytidine. UTP + Cytidine <=> UDP + CMP (R00516). Catalysed by uridine kinase: K9S39_17615.
  CMP <=> Cytidine. GTP + Cytidine <=> GDP + CMP (R00517, EC 2.7.1.48). Catalysed by uridine kinase: K9S39_17615.
  CMP <=> Cytidine. dATP + Cytidine <=> dADP + CMP (R01548). Catalysed by uridine kinase: K9S39_17615.
  CMP <=> Cytidine. dGTP + Cytidine <=> dGDP + CMP (R02091). Catalysed by uridine kinase: K9S39_17615.
  CMP <=> Cytidine. dCTP + Cytidine <=> dCDP + CMP (R02371). Catalysed by uridine kinase: K9S39_17615.
  CMP <=> Cytidine. dUTP + Cytidine <=> dUDP + CMP (R02372). Catalysed by uridine kinase: K9S39_17615.
  CDP <=> CMP. ATP + CMP <=> ADP + CDP (R00512, EC 2.7.4.25). Catalysed by CMP/dCMP kinase: cmk (K9S39_34230).
  dCTP <=> dUTP. dCTP + H2O <=> dUTP + Ammonia (R02325, EC 3.5.4.13). Catalysed by dCTP deaminase: dcd (K9S39_23785).
  dUDP <=> dUMP. ATP + dUMP <=> ADP + dUDP (R02098, EC 2.7.4.9). Catalysed by dTMP kinase: tmk.
  L-Serine <=> Dehydroalanine. L-Serine <=> Dehydroalanine + H2O (R00590, EC 4.3.1.17). Catalysed by L-serine dehydratase: K9S39_15150.
  L-Serine <=> L-Cysteine. L-Serine + Hydrogen sulfide <=> L-Cysteine + H2O (R00891, EC 4.2.1.22). Catalysed by cystathionine beta-synthase: K9S39_27185.
  L-Serine <=> 5,10-Methylenetetrahydromethanopterin. L-Serine + 5,6,7,8-Tetrahydromethanopterin <=> 5,10-Methylenetetrahydromethanopterin + Glycine + H2O (R09099, EC 2.1.2.1). Catalysed by glycine hydroxymethyltransferase: K9S39_15145, K9S39_15645, K9S39_17890.
  D-Glycerate <=> 2-Hydroxy-3-oxopropanoate. D-Glycerate + NAD+ <=> 2-Hydroxy-3-oxopropanoate + NADH + H+ (R01745, EC 1.1.1.60). Catalysed by 2-hydroxy-3-oxopropionate reductase: K9S39_02755, K9S39_11585, K9S39_18265.
  D-Glycerate <=> 2-Hydroxy-3-oxopropanoate. D-Glycerate + NADP+ <=> 2-Hydroxy-3-oxopropanoate + NADPH + H+ (R01747, EC 1.1.1.60). Catalysed by 2-hydroxy-3-oxopropionate reductase: K9S39_02755, K9S39_11585, K9S39_18265.
  Chitobiose <=> N-Acetyl-D-glucosamine. Chitobiose + H2O <=> 2 N-Acetyl-D-glucosamine (R00022, EC 3.2.1.52). Catalysed by hexosaminidase: K9S39_17805, K9S39_28655.
  Uroporphyrinogen I <=> Coproporphyrinogen I. Uroporphyrinogen I <=> Coproporphyrinogen I + 4 CO2 (R04972, EC 4.1.1.37). Catalysed by uroporphyrinogen decarboxylase: hemE.
  Protoporphyrin <=> Magnesium protoporphyrin. ATP + Protoporphyrin + Magnesium cation + H2O <=> ADP + Orthophosphate + Magnesium protoporphyrin + 2 H+ (R03877, EC 6.6.1.1). Catalysed by magnesium chelatase subunit D: K9S39_33650.
  Hydroxyproline <=> L-1-Pyrroline-3-hydroxy-5-carboxylate. Hydroxyproline + NAD+ <=> L-1-Pyrroline-3-hydroxy-5-carboxylate + NADH + H+ (R03291, EC 1.5.1.2). Catalysed by pyrroline-5-carboxylate reductase: proC.
  Hydroxyproline <=> L-1-Pyrroline-3-hydroxy-5-carboxylate. Hydroxyproline + NADP+ <=> L-1-Pyrroline-3-hydroxy-5-carboxylate + NADPH + H+ (R03293, EC 1.5.1.2). Catalysed by pyrroline-5-carboxylate reductase: proC.
  L-Proline <=> D-Proline (R01255, EC 5.1.1.4). Catalysed by proline racemase: K9S39_09785.
  UMP <=> UTP. UTP + H2O <=> UMP + Diphosphate (R00662, EC 3.6.1.-). Catalysed by nucleoside triphosphate pyrophosphatase: K9S39_17495.
  UMP <=> Uridine. UMP + H2O <=> Uridine + Orthophosphate (R00963, EC 3.1.3.5). Catalysed by 5'-nucleotidase: K9S39_19905, K9S39_35295; 5'-nucleotidase: K9S39_28305.
  UMP <=> Uracil. UMP + Diphosphate <=> Uracil + 5-Phospho-alpha-D-ribose 1-diphosphate (R00966, EC 2.4.2.9). Catalysed by uracil phosphoribosyltransferase: upp (K9S39_21845); pyrimidine operon attenuation protein / uracil phosphoribosyltransferase: pyrR (K9S39_35765).
  UMP <=> Uridine. UTP + Uridine <=> UDP + UMP (R00967). Catalysed by uridine kinase: K9S39_17615.
  UMP <=> Uridine. GTP + Uridine <=> GDP + UMP (R00968, EC 2.7.1.48). Catalysed by uridine kinase: K9S39_17615.
  UMP <=> Uridine. ITP + Uridine <=> IDP + UMP (R00970). Catalysed by uridine kinase: K9S39_17615.
  UMP <=> Uridine. dGTP + Uridine <=> dGDP + UMP (R01880). Catalysed by uridine kinase: K9S39_17615.
  UMP <=> Uridine. dTTP + Uridine <=> dTDP + UMP (R02097). Catalysed by uridine kinase: K9S39_17615.
  UMP <=> Uridine. dCTP + Uridine <=> dCDP + UMP (R02327). Catalysed by uridine kinase: K9S39_17615.
  UMP <=> Uridine. dUTP + Uridine <=> dUDP + UMP (R02332). Catalysed by uridine kinase: K9S39_17615.
  Thiamin diphosphate <=> Thiamin monophosphate. Thiamin diphosphate + H2O <=> Thiamin monophosphate + Orthophosphate (R00615, EC 3.6.1.-). Catalysed by ribosome biogenesis GTPase / thiamine phosphate phosphatase: rsgA.
  myo-Inositol <=> 2,4,6/3,5-Pentahydroxycyclohexanone. myo-Inositol + NAD+ <=> 2,4,6/3,5-Pentahydroxycyclohexanone + NADH + H+ (R01183, EC 1.1.1.18). Catalysed by myo-inositol 2-dehydrogenase / D-chiro-inositol 1-dehydrogenase: K9S39_28880.
  2,4,6/3,5-Pentahydroxycyclohexanone <=> 3D-3,5/4-Trihydroxycyclohexane-1,2-dione. 2,4,6/3,5-Pentahydroxycyclohexanone <=> 3D-3,5/4-Trihydroxycyclohexane-1,2-dione + H2O (R02782, EC 4.2.1.44). Catalysed by inosose dehydratase: K9S39_28910.
  4-Hydroxybenzoate <=> 4-Hydroxybenzaldehyde. 4-Hydroxybenzaldehyde + NAD+ + H2O <=> 4-Hydroxybenzoate + NADH + H+ (R01293, EC 1.2.1.28). Catalysed by benzaldehyde dehydrogenase (NAD): K9S39_12630.
  Links Ubiquinol and Ubiquinone. 2 Ubiquinol + Oxygen + 4 H+ <=> 2 Ubiquinone + 2 H2O + 4 H+ (R11325, EC 7.1.1.7). Catalysed by cytochrome bd ubiquinol oxidase subunit II: cydB (K9S39_22325).
  L-Homocysteine <=> L-Methionine. S-Methyl-L-methionine + L-Homocysteine <=> 2 L-Methionine (R11063, EC 2.1.1.10). Catalysed by homocysteine S-methyltransferase: mmuM (K9S39_07195).
  meso-2,6-Diaminoheptanedioate <=> UDP-N-acetylmuramoyl-L-alanyl-gamma-D-glutamyl-meso-2,6-diaminopimelate. ATP + UDP-N-acetylmuramoyl-L-alanyl-D-glutamate + meso-2,6-Diaminoheptanedioate <=> ADP + Orthophosphate + UDP-N-acetylmuramoyl-L-alanyl-gamma-D-glutamyl-meso-2,6-diaminopimelate (R02788, EC 6.3.2.13). Catalysed by UDP-N-acetylmuramoyl-L-alanyl-D-glutamate--2,6-diaminopimelate ligase: K9S39_32640.
  UDP-N-acetylmuramoyl-L-alanyl-gamma-D-glutamyl-meso-2,6-diaminopimelate <=> UDP-N-acetylmuramoyl-L-alanyl-D-glutamyl-6-carboxy-L-lysyl-D-alanyl-D-alanine. ATP + UDP-N-acetylmuramoyl-L-alanyl-gamma-D-glutamyl-meso-2,6-diaminopimelate + D-Alanyl-D-alanine <=> ADP + Orthophosphate + UDP-N-acetylmuramoyl-L-alanyl-D-glutamyl-6-carboxy-L-lysyl-D-alanyl-D-alanine (R04617, EC 6.3.2.10). Catalysed by UDP-N-acetylmuramoyl-tripeptide--D-alanyl-D-alanine ligase: murF (K9S39_32645).
  UDP-N-acetylmuramoyl-L-alanyl-D-glutamyl-6-carboxy-L-lysyl-D-alanyl-D-alanine <=> Undecaprenyl-diphospho-N-acetylmuramoyl-L-alanyl-D-glutamyl-meso-2,6-diaminopimeloyl-D-alanyl-D-alanine. UDP-N-acetylmuramoyl-L-alanyl-D-glutamyl-6-carboxy-L-lysyl-D-alanyl-D-alanine + di-trans,poly-cis-Undecaprenyl phosphate <=> UMP + Undecaprenyl-diphospho-N-acetylmuramoyl-L-alanyl-D-glutamyl-meso-2,6-diaminopimeloyl-D-alanyl-D-alanine (R05630, EC 2.7.8.13). Catalysed by phospho-N-acetylmuramoyl-pentapeptide-transferase: mraY (K9S39_32650).
  Sucrose <=> D-Glucose + D-Fructose. Sucrose + H2O <=> D-Fructose + D-Glucose (R00801, EC 3.2.1.20). Catalysed by alpha-glucosidase: K9S39_10665.
  alpha,alpha'-Trehalose 6-phosphate <=> alpha,alpha-Trehalose. alpha,alpha'-Trehalose 6-phosphate + H2O <=> alpha,alpha-Trehalose + Orthophosphate (R02778, EC 3.1.3.12). Catalysed by trehalose 6-phosphate phosphatase: otsB (K9S39_18775).
  Cellobiose <=> D-Glucose. Cellobiose + H2O <=> 2 D-Glucose (R00306, EC 3.2.1.21). Catalysed by beta-glucosidase: K9S39_30155; beta-glucosidase: K9S39_29640.
  Cellulose <=> Cellodextrin. Cellulose + H2O <=> Cellulose + Cellodextrin (R11307, EC 3.2.1.4). Catalysed by endoglucanase: K9S39_28315.
  Cellodextrin <=> Cellobiose. Cellodextrin + (n-2) H2O <=> (n-2) D-Glucose + Cellobiose (R02887, EC 3.2.1.21). Catalysed by beta-glucosidase: K9S39_30155; beta-glucosidase: K9S39_29640.
  Cellodextrin <=> Cellobiose (R11308, EC 3.2.1.4). Catalysed by endoglucanase: K9S39_28315.
  beta-D-Glucoside <=> D-Glucose. beta-D-Glucoside + H2O <=> D-Glucose + ROH (R03527, EC 3.2.1.21). Catalysed by beta-glucosidase: K9S39_30155; beta-glucosidase: K9S39_29640.
  D-Glucuronolactone <=> D-Glucarate. D-Glucuronolactone + NAD+ + 2 H2O <=> D-Glucarate + NADH + H+ (R02957, EC 1.2.1.3). Catalysed by aldehyde dehydrogenase (NAD+): K9S39_17595, K9S39_20620, K9S39_31420, K9S39_34500, K9S39_37770.
  2,5-Dioxopentanoate <=> 2-Oxoglutarate. 2,5-Dioxopentanoate + NAD+ + H2O <=> 2-Oxoglutarate + NADH + H+ (R11768, EC 1.2.1.-). Catalysed by alpha-ketoglutaric semialdehyde dehydrogenase: K9S39_09780.
  O-Succinyl-L-homoserine <=> 2-Oxobutanoate. O-Succinyl-L-homoserine + H2O <=> 2-Oxobutanoate + Succinate + Ammonia (R00999, EC 2.5.1.48). Catalysed by cystathionine gamma-synthase: K9S39_16965, K9S39_17420.
  O-Succinyl-L-homoserine <=> L-Homocysteine. O-Succinyl-L-homoserine + Hydrogen sulfide <=> L-Homocysteine + Succinate (R01288, EC 2.5.1.48). Catalysed by cystathionine gamma-synthase: K9S39_16965, K9S39_17420.
  Indole-3-acetaldehyde <=> Indole-3-acetate. Indole-3-acetaldehyde + NAD+ + H2O <=> Indole-3-acetate + NADH + H+ (R02678, EC 1.2.1.3). Catalysed by aldehyde dehydrogenase (NAD+): K9S39_17595, K9S39_20620, K9S39_31420, K9S39_34500, K9S39_37770.
  (Indol-3-yl)acetamide <=> Indole-3-acetate. (Indol-3-yl)acetamide + H2O <=> Indole-3-acetate + Ammonia (R03096, EC 3.5.1.4). Catalysed by amidase: K9S39_10945, K9S39_13385, K9S39_23550, K9S39_34535.
  L-Formylkynurenine <=> Formylanthranilate. L-Formylkynurenine + H2O <=> Formylanthranilate + L-Alanine (R03936, EC 3.7.1.3). Catalysed by kynureninase: kynU.
  Anthranilate <=> L-Kynurenine. L-Kynurenine + H2O <=> Anthranilate + L-Alanine (R00987, EC 3.7.1.3). Catalysed by kynureninase: kynU.
  3-Hydroxyanthranilate <=> Cinnavalininate. 2 3-Hydroxyanthranilate + 4 Oxygen <=> Cinnavalininate + 2 Superoxide + 2 Hydrogen peroxide + 2 H+ (R02670, EC 1.11.1.21, 1.11.1.6). Catalysed by catalase: K9S39_11590, K9S39_16375, K9S39_17110; catalase-peroxidase: katG.
  Nicotinate D-ribonucleotide <=> Deamino-NAD+. Deamino-NAD+ + H2O <=> AMP + Nicotinate D-ribonucleotide (R03004, EC 3.6.1.22). Catalysed by NAD+ diphosphatase: nudC (K9S39_16500).
  Nicotinate D-ribonucleotide <=> Nicotinate D-ribonucleoside. Nicotinate D-ribonucleotide + H2O <=> Nicotinate D-ribonucleoside + Orthophosphate (R03346, EC 3.1.3.5). Catalysed by 5'-nucleotidase: K9S39_19905, K9S39_35295; 5'-nucleotidase: K9S39_28305.
  Nicotinate D-ribonucleoside <=> Nicotinate. Nicotinate D-ribonucleoside + Orthophosphate <=> Nicotinate + alpha-D-Ribose 1-phosphate + H+ (R02295, EC 2.4.2.1). Catalysed by purine-nucleoside phosphorylase: K9S39_17555.
  dGDP <=> dGTP. dGTP + Pyruvate <=> dGDP + Phosphoenolpyruvate (R01858, EC 2.7.1.40). Catalysed by pyruvate kinase: pyk.
  dGDP <=> dGMP. ATP + dGMP <=> ADP + dGDP (R02090, EC 2.7.4.8). Catalysed by guanylate kinase: gmk.
  dCDP <=> dCMP. ATP + dCMP <=> ADP + dCDP (R01665, EC 2.7.4.25). Catalysed by CMP/dCMP kinase: cmk.
  Links Enzyme N6-(lipoyl)lysine + 4-Methyl-2-oxopentanoate and [Dihydrolipoyllysine-residue (2-methylpropanoyl)transferase] S-(3-methylbutanoyl)dihydrolipoyllysine. 4-Methyl-2-oxopentanoate + Enzyme N6-(lipoyl)lysine <=> [Dihydrolipoyllysine-residue (2-methylpropanoyl)transferase] S-(3-methylbutanoyl)dihydrolipoyllysine + CO2 (R01702, EC 1.2.4.4). Catalysed by 2-oxoisovalerate dehydrogenase E1 component subunit alpha: pdhA; 2-oxoisovalerate dehydrogenase E1 component subunit beta: K9S39_22915, K9S39_23000.
  L-Alanine <=> Pyruvate. L-Alanine + NAD+ + H2O <=> Pyruvate + Ammonia + NADH + H+ (R00396, EC 1.4.1.1). Catalysed by alanine dehydrogenase: ald (K9S39_34180).
  L-Alanine <=> D-Alanine (R00401, EC 5.1.1.1). Catalysed by alanine racemase: alr (K9S39_25295).
  Formyl-CoA + Oxalate <=> Oxalyl-CoA + Formate. Formyl-CoA + Oxalate <=> Formate + Oxalyl-CoA (R07290, EC 2.8.3.16). Catalysed by formyl-CoA transferase: frc (K9S39_03325), frc (K9S39_06260).
  L-Citrulline <=> L-Arginine. L-Arginine + H2O <=> L-Citrulline + Ammonia (R00552, EC 3.5.3.6). Catalysed by arginine deiminase: K9S39_12850.
  4-Guanidinobutanamide <=> 4-Guanidinobutanoate. 4-Guanidinobutanamide + H2O <=> 4-Guanidinobutanoate + Ammonia (R03180, EC 3.5.1.4). Catalysed by amidase: K9S39_10945, K9S39_13385, K9S39_23550, K9S39_34535.
  4-Guanidinobutanoate <=> 4-Aminobutanoate. L-Arginine + 4-Aminobutanoate <=> L-Ornithine + 4-Guanidinobutanoate (R01989, EC 2.1.4.1). Catalysed by glycine amidinotransferase: K9S39_37440.
  Indole <=> L-Tryptophan. L-Serine + Indole <=> L-Tryptophan + H2O (R00674, EC 4.2.1.20). Catalysed by tryptophan synthase alpha chain: trpA; tryptophan synthase beta chain: trpB.
  Pyridoxal phosphate <=> Pyridoxamine phosphate. Pyridoxamine phosphate + H2O + Oxygen <=> Pyridoxal phosphate + Ammonia + Hydrogen peroxide (R00277, EC 1.4.3.5). Catalysed by pyridoxamine 5'-phosphate oxidase: pdxH.
  D-Gluconic acid <=> 6-Phospho-D-gluconate. ATP + D-Gluconic acid <=> ADP + 6-Phospho-D-gluconate (R01737, EC 2.7.1.12). Catalysed by gluconokinase: K9S39_17775.
  O-Phospho-L-serine <=> L-Cysteine. O-Phospho-L-serine + Hydrogen sulfide <=> L-Cysteine + Orthophosphate (R07274, EC 2.5.1.47). Catalysed by cysteine synthase: K9S39_10070, K9S39_11285, K9S39_36995.
  O-Phospho-L-serine <=> S-Sulfo-L-cysteine. O-Phospho-L-serine + Thiosulfate <=> S-Sulfo-L-cysteine + Orthophosphate (R12092, EC 2.8.5.1). Catalysed by S-sulfo-L-cysteine synthase (3-phospho-L-serine-dependent): K9S39_03475, K9S39_11950, K9S39_26205.
  3-[(3aS,4S,7aS)-7a-Methyl-1,5-dioxo-octahydro-1H-inden-4-yl]propanoate <=> 3-[(3aS,4S,7aS)-7a-Methyl-1,5-dioxo-octahydro-1H-inden-4-yl]propanoyl-CoA. ATP + 3-[(3aS,4S,7aS)-7a-Methyl-1,5-dioxo-octahydro-1H-inden-4-yl]propanoate + CoA <=> AMP + Diphosphate + 3-[(3aS,4S,7aS)-7a-Methyl-1,5-dioxo-octahydro-1H-inden-4-yl]propanoyl-CoA (R10769, EC 6.2.1.41). Catalysed by HIP---CoA ligase: K9S39_25585.
  Thymine <=> Thymidine. Thymidine + Orthophosphate <=> Thymine + 2-Deoxy-D-ribose 1-phosphate (R01570, EC 2.4.2.4). Catalysed by thymidine phosphorylase: K9S39_17675.
  Thymidine <=> dTMP. ATP + Thymidine <=> ADP + dTMP (R01567, EC 2.7.1.21). Catalysed by thymidine kinase: K9S39_13130.
  dTTP <=> dTMP. dTTP + H2O <=> dTMP + Diphosphate (R11323, EC 3.6.1.-). Catalysed by nucleoside triphosphate pyrophosphatase: K9S39_17495.
  Thymidine <=> dTMP. dTMP + H2O <=> Thymidine + Orthophosphate (R01569, EC 3.1.3.5). Catalysed by 5'-nucleotidase: K9S39_19905, K9S39_35295; 5'-nucleotidase: K9S39_28305.
  7,8-Diaminononanoate <=> 8-Amino-7-(carboxyamino)nonanoate. 7,8-Diaminononanoate + CO2 <=> 8-Amino-7-(carboxyamino)nonanoate (R12933, EC 6.3.3.3). Catalysed by dethiobiotin synthetase: bioD.
  3-Hydroxypimeloyl-CoA <=> 3-Oxopimeloyl-CoA. 3-Hydroxypimeloyl-CoA + NAD+ <=> 3-Oxopimeloyl-CoA + NADH + H+ (R05305, EC 1.1.1.35). Catalysed by 3-hydroxyacyl-CoA dehydrogenase / enoyl-CoA hydratase / 3-hydroxybutyryl-CoA epimerase: K9S39_08120.
  3-Oxopimeloyl-CoA <=> Glutaryl-CoA. 3-Oxopimeloyl-CoA + CoA <=> Glutaryl-CoA + Acetyl-CoA (R05586, EC 2.3.1.16). Catalysed by acetyl-CoA acyltransferase: K9S39_08230, K9S39_31380, K9S39_12655.
  Biotin <=> Biotinyl-5'-AMP. ATP + Biotin <=> Diphosphate + Biotinyl-5'-AMP (R01074, EC 6.3.4.15). Catalysed by BirA family transcriptional regulator, biotin operon repressor / biotin---[acetyl-CoA-carboxylase] ligase: K9S39_17475.
  Biotinyl-5'-AMP <=> Holo-[carboxylase]. Biotinyl-5'-AMP + Apo-[carboxylase] <=> AMP + Holo-[carboxylase] (R05145, EC 6.3.4.15). Catalysed by BirA family transcriptional regulator, biotin operon repressor / biotin---[acetyl-CoA-carboxylase] ligase: K9S39_17475.
  Urea <=> HCO3-. Urea + 2 H2O <=> HCO3- + 2 Ammonia (R13420, EC 3.5.1.5). Catalysed by urease subunit alpha: K9S39_14860.
  Starch <=> Dextrin. Starch <=> Dextrin + Maltose (R02112, EC 3.2.1.1). Catalysed by maltose alpha-D-glucosyltransferase / alpha-amylase: treS (K9S39_15285).
  Maltodextrin <=> Maltose. Maltodextrin + H2O <=> Maltose (R11262, EC 3.2.1.1). Catalysed by maltose alpha-D-glucosyltransferase / alpha-amylase: treS.
  Maltose <=> D-Glucose. Maltose + H2O <=> 2 D-Glucose (R00028, EC 3.2.1.20). Catalysed by alpha-glucosidase: K9S39_10665.
  Maltose <=> alpha,alpha-Trehalose (R01557, EC 5.4.99.16). Catalysed by maltose alpha-D-glucosyltransferase / alpha-amylase: treS.
  Maltose <=> D-Glucose. Amylose + n D-Glucose <=> n Maltose (R05196, EC 2.4.1.25). Catalysed by 4-alpha-glucanotransferase: malQ.
  S-Adenosyl-L-homocysteine <=> S-Inosyl-L-homocysteine. S-Adenosyl-L-homocysteine + H2O <=> S-Inosyl-L-homocysteine + Ammonia (R00193, EC 3.5.4.28). Catalysed by 5-methylthioadenosine/S-adenosylhomocysteine deaminase: K9S39_16905.
  4a-Hydroxytetrahydrobiopterin <=> Dihydrobiopterin. 4a-Hydroxytetrahydrobiopterin <=> Dihydrobiopterin + H2O (R04734, EC 4.2.1.96). Catalysed by 4a-hydroxytetrahydrobiopterin dehydratase: K9S39_10515.
  Naringenin <=> Naringenin 7-O-beta-D-glucoside. Naringenin 7-O-beta-D-glucoside + H2O <=> Naringenin + beta-D-Glucose (R13081, EC 3.2.1.21). Catalysed by beta-glucosidase: K9S39_30155; beta-glucosidase: K9S39_29640.
  L-2,4-Diaminobutanoate <=> 1,3-Diaminopropane. L-2,4-Diaminobutanoate <=> 1,3-Diaminopropane + CO2 (R07650, EC 4.1.1.86). Catalysed by L-2,4-diaminobutyrate decarboxylase: K9S39_34025.
  Ectoine <=> 5-Hydroxyectoine. Ectoine + 2-Oxoglutarate + Oxygen <=> 5-Hydroxyectoine + Succinate + CO2 (R08050, EC 1.14.11.55). Catalysed by ectoine hydroxylase: thpD (K9S39_33595).
  (S)-4-Hydroxymandelonitrile <=> Dhurrin. Dhurrin + H2O <=> (S)-4-Hydroxymandelonitrile + beta-D-Glucose (R10035, EC 3.2.1.21). Catalysed by beta-glucosidase: K9S39_30155; beta-glucosidase: K9S39_29640.
  Galactosylceramide <=> GM4. Galactosylceramide + N-Acetylneuraminate <=> GM4 + H2O (R04018, EC 3.2.1.18). Catalysed by sialidase-1: K9S39_10395, K9S39_31715, K9S39_37145.
  Reduced FMN <=> Prenylated FMNH2. Dimethylallyl phosphate + Reduced FMN <=> Prenylated FMNH2 + Orthophosphate (R11225, EC 2.5.1.129). Catalysed by flavin prenyltransferase: K9S39_24630.
  S-(Hydroxymethyl)glutathione <=> S-Formylglutathione. S-(Hydroxymethyl)glutathione + NAD+ <=> S-Formylglutathione + NADH + H+ (R06983, EC 1.1.1.284). Catalysed by S-(hydroxymethyl)glutathione dehydrogenase / alcohol dehydrogenase: K9S39_31490, K9S39_34505.
  Sarcosine <=> Betaine. 2 S-Adenosyl-L-methionine + Sarcosine <=> 2 S-Adenosyl-L-homocysteine + Betaine (R10061, EC 2.1.1.157). Catalysed by glycine/sarcosine/dimethylglycine N-methyltransferase: K9S39_40830.
  Propanoate <=> Propanoyl-CoA. ATP + Propanoate + CoA <=> ADP + Orthophosphate + Propanoyl-CoA (R00920, EC 6.2.1.13). Catalysed by acetate---CoA ligase (ADP-forming): K9S39_25495.
  Propanoate <=> Propanoyl-CoA. ATP + Propanoate + CoA <=> AMP + Diphosphate + Propanoyl-CoA (R00925, EC 6.2.1.1). Catalysed by acetyl-CoA synthetase: K9S39_02815, acs.
  Propanoate <=> Propanoyl phosphate. ATP + Propanoate <=> ADP + Propanoyl phosphate (R01353, EC 2.7.2.1). Catalysed by acetate kinase: K9S39_15355.
  D-Tagatose 6-phosphate <=> D-Tagatose 1,6-bisphosphate. D-Tagatose 6-phosphate + ATP <=> D-Tagatose 1,6-bisphosphate + ADP (R03236, EC 2.7.1.11). Catalysed by ATP-dependent phosphofructokinase / diphosphate-dependent phosphofructokinase: K9S39_02795, K9S39_32470.
  Glycerone <=> Glycerone phosphate. Phosphoenolpyruvate + Glycerone <=> Pyruvate + Glycerone phosphate (R01012, EC 2.7.1.121). Catalysed by phosphoenolpyruvate---glycerone phosphotransferase subunit DhaK: dhaK (K9S39_37175); phosphoenolpyruvate---glycerone phosphotransferase subunit DhaM: K9S39_10870.
